One subsystem of Path2Models BMID000000142132, a genome-scale metabolic model of Escherichia coli O78:H11 (strain H10407 / ETEC): 2 reactions and 1 gene.
The model assigns no subsystems; reactions are grouped by the KEGG pathway of their KEGG reaction, so a group may be only a fragment of its pathway. Arrows are two-way because the pipeline did not curate directions.

1. 4-fluoromuconolactone lactonohydrolase, EC 3.1.1.45
   H2O + 4-Fluoromuconolactone <-> 2 H(+) + maleylacetate + fluoride  (intracellular)
   Genes: ETEC_4107

2. 5-fluoromuconolactone lactonohydrolase, EC 3.1.1.45
   H2O + 5-Fluoromuconolactone <-> 2 H(+) + maleylacetate + fluoride  (intracellular)
   Genes: ETEC_4107

Subsystem: Fluorobenzoate degradation